One subsystem of SRR9274610.asm1 (Gibbons-Lab/2021_microbiome_course_data), a genome-scale metabolic model of an organism or community that the file does not name: 27 reactions and 21 genes.
The model file names no subsystems; reactions are grouped by the subsystem or pathway that their identifiers have in BiGG, VMH, KEGG or MetaCyc, so a group may be only a fragment of its pathway.

1. Acireductone dioxygenase, EC 1.13.11.54
   1,2-Dihydroxy-5-(methylthio)pent-1-en-3-one + O2 -> 4-Methylthio-2-oxobutanoate + Formate + H+  (cytosol)

2. Methionine transaminase, EC 2.6.1.5, 2.6.1.57
   4-Methylthio-2-oxobutanoate + L-Glutamate <-> 2-Oxoglutarate + H+ + L-Methionine  (cytosol)
   Genes: k141_14_11 or k141_36_19

3. Methionine adenosyltransferase, EC 2.5.1.6
   ATP + H2O + L-Methionine -> S-Adenosyl-L-methionine + Phosphate + Diphosphate  (cytosol)
   Genes: k141_104_16

4. Cytosine 5 methyltransferase, EC 2.1.1.37
   S-Adenosyl-L-methionine + Cytosine <-> 5-Methylcytosine + S-Adenosyl-L-homocysteine + H+  (cytosol)
   Genes: k141_13_4 or k141_75_7

5. S-adenosylhomocysteine nucleosidase, EC 3.2.2.9
   S-Adenosyl-L-homocysteine + H2O -> Adenine + S-Ribosyl-L-homocysteine  (cytosol)
   Genes: k141_104_253

6. Adenosylhomocysteinase, EC 3.3.1.1
   S-Adenosyl-L-homocysteine + H2O <-> Adenosine + L-Homocysteine  (cytosol)
   Genes: k141_44_30

7. Cystathionine beta synthase, EC 4.2.1.22
   L-Homocysteine + L-Serine -> L-Cystathionine + H2O  (cytosol)
   Genes: k141_171_12 or k141_92_29

8. Cystathionine g lyase, EC 4.4.1.1
   L-Cystathionine + H2O -> 2-Oxobutanoate + L-Cysteine + Ammonium  (cytosol)
   Genes: k141_14_38 or k141_41_33

9. Metb1 (rev), EC 2.5.1.48
   O Acetyl L homoserine + L-Cysteine <-> Acetate + L-Cystathionine + H+  (cytosol)
   Genes: k141_14_38

10. HCYSS2
   Acetate + H+ + L-Homocysteine + Sulfite + Oxidized thioredoxin -> O Acetyl L homoserine + Reduced thioredoxin + Thiosulfate  (cytosol)
   Genes: k141_14_38

11. O acetylhomoserine  thiol  lyase, EC 2.5.1.49
   O Acetyl L homoserine + Methanethiol -> Acetate + H+ + L-Methionine  (cytosol)
   Genes: k141_14_38 or (k141_171_12 and k141_41_33)

12. Methionine g lyase, EC 4.4.1.11
   H2O + L-Methionine -> 2-Oxobutanoate + Methanethiol + Ammonium  (cytosol)
   Genes: k141_14_38

13. Methionine oxidation (spontaneous)
   Hydrogen peroxide + L-Methionine -> H2O + L-Methionine Sulfoxide  (cytosol)
   Genes: none (spontaneous)

14. L-methionine-S-oxide reductase, EC 1.8.4.13, 1.8.4.14
   L-Methionine Sulfoxide + Reduced thioredoxin -> H2O + L-Methionine + Oxidized thioredoxin  (cytosol)
   Genes: k141_13_54 or k141_79_16 or (k141_13_54 and k141_171_54) or (k141_13_54 and k141_79_16) or (k141_171_54 and k141_51_197) or (k141_51_197 and k141_79_16)

15. Methionine oxidation 2 (spontaneous)
   Hydrogen peroxide + L-Methionine -> H2O + L-methionine-R-sulfoxide  (cytosol)
   Genes: none (spontaneous)

16. L-methionine-R-sulfoxide reductase, EC 1.8.4.14
   L-methionine-R-sulfoxide + Reduced thioredoxin -> H2O + L-Methionine + Oxidized thioredoxin  (cytosol)
   Genes: k141_13_54 or k141_79_16 or (k141_13_54 and k141_171_54) or (k141_13_54 and k141_79_16) or (k141_171_54 and k141_51_197) or (k141_51_197 and k141_79_16)

17. MS_1
   L-Homocysteine + 5 Methyltetrahydropteroyltri L glutamate C25H36N8O12 <-> Tetrahydropteroyltri L glutamate C24H34N8O12 + L-Methionine  (cytosol)
   Genes: k141_125_151

18. O acetylhomoserine  thiol  lyase, EC 2.5.1.49
   O Acetyl L homoserine + Hydrogen sulfide -> Acetate + H+ + L-Homocysteine  (cytosol)
   Genes: k141_14_38 or k141_41_33

19. Homocysteine S-methyltransferase, EC 2.1.1.10
   S-Adenosyl-L-methionine + L-Homocysteine -> S-Adenosyl-L-homocysteine + H+ + L-Methionine  (cytosol)
   Genes: k141_104_247 or k141_51_157

20. Methionine synthase, EC 2.1.1.13
   5-Methyltetrahydrofolate + L-Homocysteine -> H+ + L-Methionine + 5,6,7,8-Tetrahydrofolate  (cytosol)
   Genes: k141_51_157

21. O succinylhomoserine lyase  H2S, EC 2.5.1.-, 2.5.1.48
   Hydrogen sulfide + O-Succinyl-L-homoserine <-> L-Homocysteine + Succinate + H+  (cytosol)
   Genes: k141_14_38 or k141_41_33

22. O-succinylhomoserine lyase (H2S), EC 2.5.1.-, 2.5.1.48
   Hydrogen sulfide + O-Succinyl-L-homoserine <-> H+ + L-Homocysteine + Succinate  (cytosol)
   Genes: k141_14_38

23. Cystathionine b-lyase, EC 4.4.1.8
   L-Cystathionine + H2O -> L-Homocysteine + Ammonium + Pyruvate  (cytosol)
   Genes: k141_132_78 or k141_14_38 or k141_95_56

24. O-succinylhomoserine lyase (L-cysteine), EC 2.5.1.48
   L-Cysteine + O-Succinyl-L-homoserine -> L-Cystathionine + H+ + Succinate  (cytosol)
   Genes: k141_14_38 or k141_41_33

25. Homoserine O trans acetylase, EC 2.3.1.31
   Acetyl-CoA + L-Homoserine -> O Acetyl L homoserine + CoA  (cytosol)
   Genes: k141_14_13 or k141_14_38

26. Homoserine O-succinyltransferase, EC 2.3.1.46
   L-Homoserine + Succinyl-CoA -> CoA + O-Succinyl-L-homoserine  (cytosol)
   Genes: k141_14_13

27. O succinylhomoserine lyase  elimination   reversible, EC 2.5.1.48, 4.2.99.9
   H2O + O-Succinyl-L-homoserine -> 2-Oxobutanoate + H+ + Ammonium + Succinate  (cytosol)
   Genes: k141_14_38 or k141_41_33

Subsystem: Methionine Metabolism